Cardiolipin Biosynthesis CL(i-13:0/14:0/i-18:0/21:0) (PW316383)

Organism: Mus musculus
Category: Metabolic
Propagated by homology from PW233331

Summary
Cardiolipin (CL) is an important component of the inner mitochondrial membrane where it constitutes about 20% of the total lipid composition. It is essential for the optimal function of numerous enzymes that are involved in mitochondrial energy metabolism (Wikipedia). Cardiolipin biosynthesis occurs mainly in the mitochondria, but there also exists an alternative synthesis route for CDP-diacylglycerol that takes place in the endoplasmic reticulum. This second route may supplement this pathway. All membrane-localized enzymes are coloured dark green in the image. First, dihydroxyacetone phosphate (or glycerone phosphate) from glycolysis is used by the cytosolic enzyme glycerol-3-phosphate dehydrogenase [NAD(+)] to synthesize sn-glycerol 3-phosphate. Second, the mitochondrial outer membrane enzyme glycerol-3-phosphate acyltransferase esterifies an acyl-group to the sn-1 position of sn-glycerol 3-phosphate to form 1-acyl-sn-glycerol 3-phosphate (lysophosphatidic acid or LPA). Third, the enzyme 1-acyl-sn-glycerol-3-phosphate acyltransferase converts LPA into phosphatidic acid (PA or 1,2-diacyl-sn-glycerol 3-phosphate) by esterifying an acyl-group to the sn-2 position of the glycerol backbone. PA is then transferred to the inner mitochondrial membrane to continue cardiolipin synthesis. Fourth, magnesium-dependent phosphatidate cytidylyltransferase catalyzes the conversion of PA into CDP-diacylglycerol. Fifth, CDP-diacylglycerol--glycerol-3-phosphate 3-phosphatidyltransferase synthesizes phosphatidylglycerophosphate (PGP). Sixth, phosphatidylglycerophosphatase and protein-tyrosine phosphatase dephosphorylates PGP to form phosphatidylglycerol (PG). Last, cardiolipin synthase catalyzes the synthesis of cardiolipin by transferring a phosphatidyl group from a second CDP-diacylglycerol to PG. It requires a divalent metal cation cofactor.

Proteins
Glycerol-3-phosphate dehydrogenase [NAD(+)], cytoplasmic (Gpd1, P13707); Glycerol-3-phosphate dehydrogenase [NAD(+)], cytoplasmic (Gpd1, Q5DTS5); 1-Acyl-sn-glycerol-3-phosphate acyltransferase epsilon (Agpat5, Q9D1E8); 1-acyl-sn-glycerol-3-phosphate acyltransferase epsilon (Agpat5, Q8CGN6); Phosphatidate cytidylyltransferase 2 (Cds2, Q99L43); Phosphatidate cytidylyltransferase 2 (Cds2, Q6NSU1); CDP-diacylglycerol--glycerol-3-phosphate 3-phosphatidyltransferase, mitochondrial (Pgs1, Q8BHF7); CDP-diacylglycerol--glycerol-3-phosphate 3-phosphatidyltransferase, mitochondrial (Pgs1, Q8R4R7); Phosphatidylglycerophosphatase and protein-tyrosine phosphatase 1 (Ptpmt1, Q66GT5); Phosphatidylglycerophosphatase and protein-tyrosine phosphatase 1 (Ptpmt1, Q9D622); Glycerol-3-phosphate acyltransferase; Cardiolipin synthase

Genes in the diagram
Gpam, Crls1

Metabolites
Coenzyme A; Cytidine monophosphate; Cytidine triphosphate; Dihydroxyacetone phosphate; Glycerol 3-phosphate; Hydrogen Ion; Isotridecanoyl-CoA; LysoPA(i-13:0/0:0); NAD; NADH; PG(16:0/16:0); Phosphate; Pyrophosphate; Tetradecanoyl-CoA ; Water

Reactions among these elements
1. Dihydroxyacetone phosphate + NADH => Glycerol 3-phosphate + NAD; catalyst: Glycerol-3-phosphate dehydrogenase [NAD(+)], cytoplasmic (Gpd1)
2. Isotridecanoyl-CoA + Glycerol 3-phosphate => Coenzyme A + LysoPA(i-13:0/0:0); catalyst: Glycerol-3-phosphate acyltransferase